Galactose Degradation/Leloir Pathway (SMP0429673)

Organism: Helicobacter winghamensis ATCC BAA-430
Category: Metabolite Pathway / Metabolic
Propagated by homology from SMP0000903

Summary
The degradation of galactose, also known as Leloir pathway, requires 3 main enzymes once Beta-D-galactose has been converted to galactose through an Aldose-1-epimerase. These are: galactokinase , galactose-1-phosphate uridylyltransferase and UDP-glucose 4-epimerase. Beta-D-galactose can be uptaken from the environment through a galactose proton symporter. It can also be produced by lactose degradation involving a lactose permease to uptake lactose from the environment and a beta-galactosidase to turn lactose into Beta-D-galactose. Galactose is degraded through the following process: Beta-D-galactose is introduced into the cytoplasm through a galactose proton symporter, or it can be synthesized from an alpha lactose that is introduced into the cytoplasm through a lactose permease. Alpha lactose interacts with water through a beta-galactosidase resulting in a beta-D-glucose and beta-D-galactose. Beta-D-galactose is isomerized into D-galactose. D-Galactose undergoes phosphorylation through a galactokinase, hence producing galactose 1 phosphate. On the other side of the pathway, a gluose-1-phosphate (product of the interaction of alpha-D-glucose 6-phosphate with a phosphoglucomutase resulting in a alpha-D-glucose-1-phosphate, an isomer of Glucose 1-phosphate, or an isomer of Beta-D-glucose 1-phosphate) interacts with UTP and a hydrogen ion in order to produce a uridine diphosphate glucose. This is followed by the interaction of galactose-1-phosphate with an established amount of uridine diphosphate glucose through a galactose-1-phosphate uridylyltransferase, which in turn output a glucose-1-phosphate and a uridine diphosphate galactose. The glucose -1-phosphate is transformed into a uridine diphosphate glucose through UTP--glucose-1-phosphate uridylyltransferase. The product, uridine diphosphate glucose, can undergo a reversible reaction in which it can be turned into uridine diphosphategalactose through an UDP-glucose 4-epimerase, and so the cycle can keep going as long as more lactose or galactose is imported into the cell.